One subsystem of 76856.6 (emmamglass/PATHGENN), a genome-scale metabolic model of Fusobacterium nucleatum subsp. nucleatum: 4 reactions and 9 genes.
The model file names no subsystems; reactions are grouped by the subsystem or pathway that their identifiers have in BiGG, VMH, KEGG or MetaCyc, so a group may be only a fragment of its pathway.
Gene identifiers with a prefix, such as fmo:C4N19_01680, appear to be sequence matches in KEGG and can belong to other species.

reaction | equation | compartment | EC | gene rule | PMID
Hexokinase | D-Glucose + ATP <=> D-glucose-6-phosphate + ADP + H+ | cytosol | 2.7.1.1, 2.7.1.2 | fmo:C4N19_01680 or myl:C3E77_01360 or bpw:WESB_1395 or fnu:FN1164 | -
Dtdp-Glucose 4,6-Dehydratase | dTDPglucose => H2O + dTDP-4-oxo-6-deoxy-D-glucose | cytosol | 4.2.1.46 | fnu:FN1299 or fnu:FN1667 | -
dTDP-4-dehydro-6-deoxy-D-glucose 3,5-epimerase | dTDP-4-oxo-6-deoxy-D-glucose <=> dTDP-4-oxo-L-rhamnose | cytosol | 5.1.3.13 | fnu:FN1699 | -
Dtdp-4-Dehydrorhamnose Reductase | NADPH + H+ + dTDP-4-oxo-L-rhamnose <=> dTDP-rhamnose + NADP | cytosol | 1.1.1.133 | fnu:FN1698 or fnu:FN1685 | -

Subsystem: Streptomycin biosynthesis